Lipopolysaccharide Biosynthesis / Recycling in Escherichia coli 042
Subsystem of Escherichia coli 042 (maitevs/proyecto_redes), a genome-scale metabolic model of Escherichia coli 042. It holds 27 reactions and 36 genes.
The model file names no subsystems; reactions are grouped by the subsystem or pathway that their identifiers have in BiGG, VMH, KEGG or MetaCyc, so a group may be only a fragment of its pathway.

1. Endotoxin Synthesis (lauroyl transferase), EC 2.3.1.241
   Dodecanoyl-ACP (n-C12:0ACP) + KDO(2)-lipid IV(A) => Acyl carrier protein + KDO(2)-lipid IV(A) with laurate  (cytosol)
   Genes: EC042_RS10760 or EC042_RS13890 or EC042_RS05905 or EC042_RS25450

2. UDP-N-acetylglucosamine acyltransferase, EC 2.3.1.129
   (R)-3-hydroxytetradecanoyl-ACP + UDP-N-acetyl-alpha-D-glucosamine(2-) <=> Acyl carrier protein + UDP-3-O-(3-hydroxytetradecanoyl)-N-acetylglucosamine  (cytosol)
   Genes: EC042_RS00950 or WP_000565972.1

3. UDP-3-O-acetylglucosamine deacetylase, EC 3.5.1.108
   H2O + UDP-3-O-(3-hydroxytetradecanoyl)-N-acetylglucosamine => Acetate + UDP-3-O-(3-hydroxytetradecanoyl)-D-glucosamine  (cytosol)
   Genes: EC042_RS00540 or WP_000595482.1

4. UDP-3-O-(3-hydroxymyristoyl)glucosamine acyltransferase, EC 2.3.1.191
   (R)-3-hydroxytetradecanoyl-ACP + UDP-3-O-(3-hydroxytetradecanoyl)-D-glucosamine => Acyl carrier protein + H+ + UDP-2,3-bis(3-hydroxytetradecanoyl)glucosamine  (cytosol)
   Genes: EC042_RS00940

5. UDP-sugar hydrolase, EC 3.6.1.54
   H2O + UDP-2,3-bis(3-hydroxytetradecanoyl)glucosamine => 2 H+ + 2,3-Bis(3-hydroxytetradecanoyl)-beta-D-glucosaminyl 1-phosphate + UMP  (cytosol)
   Genes: EC042_RS02940

6. Lipid A disaccaride synthase, EC 2.4.1.182
   2,3-Bis(3-hydroxytetradecanoyl)-beta-D-glucosaminyl 1-phosphate + UDP-2,3-bis(3-hydroxytetradecanoyl)glucosamine => H+ + Lipid A Disaccharide + UDP  (cytosol)
   Genes: WP_000139685.1 or EC042_RS00955

7. Tetraacyldisaccharide 4kinase, EC 2.7.1.130
   ATP-energy + Lipid A Disaccharide => ADP + H+ + 2,3,23-Tetrakis(beta-hydroxymyristoyl)-D-glucosaminyl-1,6-beta-D-glucosamine 1,4-bisphosphate  (cytosol)
   Genes: WP_000570554.1 or EC042_RS05275

8. 3-deoxy-D-manno-octulosonic acid transferase, EC 2.4.99.12
   CMP-3-deoxy-D-manno-octulosonate + 2,3,23-Tetrakis(beta-hydroxymyristoyl)-D-glucosaminyl-1,6-beta-D-glucosamine 1,4-bisphosphate => CMP + H+ + KDO-lipid IV(A)  (cytosol)

9. Endotoxin Synthesis (myristoyl transferase), EC 2.3.1.243
   KDO(2)-lipid IV(A) with laurate + Myristoyl-ACP (n-C14:0ACP) => Acyl carrier protein + KDO(2)-lipid (A)  (cytosol)

10. Heptosyltransferase I (LPS core synthesis), EC 2.4
   ADP-L-glycero-D-manno-heptose + KDO(2)-lipid (A) => ADP + H+ + Heptosyl-kdo2-lipidA  (cytosol)
   Genes: EC042_RS20900

11. Heptosyltransferase II (LPS core synthesis), EC 2
   ADP-L-glycero-D-manno-heptose + Heptosyl-kdo2-lipidA => ADP + H+ + Heptosyl-heptosyl-kdo2-lipidA  (cytosol)
   Genes: EC042_RS20895

12. LPS heptose kinase I (LPS core synthesis)
   ATP-energy + Heptosyl-heptosyl-kdo2-lipidA => ADP + H+ + Phospho-heptosyl-heptosyl-kdo2-lipidA  (cytosol)
   Genes: EC042_RS20930

13. Heptosyltransferase III (LPS core synthesis)
   ADP-L-glycero-D-manno-heptose + Phospho-heptosyl-heptosyl-kdo2-lipidA => ADP + H+ + Heptosyl-phospho-heptosyl-heptosyl-kdo2-lipidA  (cytosol)
   Genes: EC042_RS20940

14. LPS heptose kinase II (LPS core synthesis)
   ATP-energy + Heptosyl-phospho-heptosyl-heptosyl-kdo2-lipidA => ADP + H+ + Phospho-heptosyl-phospho-heptosyl-heptosyl-kdo2-lipidA  (cytosol)
   Genes: EC042_RS20920

15. 3-deoxy-D-manno-octulosonic acid transferase III (LPS core biosynthesis)
   CMP-3-deoxy-D-manno-octulosonate + Phospho-heptosyl-phospho-heptosyl-heptosyl-kdo2-lipidA => CMP + H+ + Kdo-phospho-heptosyl-phospho-heptosyl-heptosyl-kdo2-lipidA  (cytosol)

16. Rhamnosyltransferase I (LPS core biosynthesis)
   DTDP-L-rhamnose + Kdo-phospho-heptosyl-phospho-heptosyl-heptosyl-kdo2-lipidA => DTDP + H+ + Inner core oligosaccharide lipid A (E coli)  (cytosol)

17. Glucosyltransferase I (LPS core synthesis)
   Inner core oligosaccharide lipid A (E coli) + UDPglucose => Glucosyl-inner core oligosaccharide lipid A + H+ + UDP  (cytosol)
   Genes: EC042_RS20935

18. Galactosyltransferase I (LPS core synthesis)
   Glucosyl-inner core oligosaccharide lipid A + UDPglucose => Galactosyl-glucosyl-inner core oligosaccharide lipid A + H+ + UDP  (cytosol)

19. Glucosyltransferase II (LPS core synthesis)
   Galactosyl-glucosyl-inner core oligosaccharide lipid A + UDPglucose => Glucosyl-galactosyl-glucosyl-inner core oligosaccharide lipid A + H+ + UDP  (cytosol)
   Genes: EC042_RS20925

20. Glucosyltransferase III (LPS core synthesis)
   Glucosyl-galactosyl-glucosyl-inner core oligosaccharide lipid A + UDPglucose => Glucosyl-glucosyl-galactosyl-glucosyl-inner core oligosaccharide lipid A + H+ + UDP  (cytosol)

21. Heptosyltransferase IV (LPS core synthesis), EC 2.4.1.56
   ADP-L-glycero-D-manno-heptose + Glucosyl-glucosyl-galactosyl-glucosyl-inner core oligosaccharide lipid A => ADP + Core oligosaccharide lipid A + H+  (cytosol)
   Genes: EC042_RS20910

22. D-glycero-D-manno-heptose 7-phosphate kinase
   ATP-energy + D-Glycero-D-manno-heptose 7-phosphate => ADP + D-Glycero-D-manno-heptose 1,7-bisphosphate + H+  (cytosol)

23. D-glycero-D-manno-heptose 1,7-bisphosphate phosphatase
   D-Glycero-D-manno-heptose 1,7-bisphosphate + H2O => D-Glycero-D-manno-heptose 1-phosphate + phosphate  (cytosol)
   Genes: EC042_RS01050 or WP_001309561.1

24. D-glycero-D-manno-hepose 1-phosphate adenyltransferase, EC 2.7.7.70
   ATP-energy + D-Glycero-D-manno-heptose 1-phosphate + H+ => ADP-D-glycero-D-manno-heptose + Diphosphate  (cytosol)

25. ADP-D-glycero-D-manno-heptose epimerase, EC 5.1.3.20
   ADP-D-glycero-D-manno-heptose => ADP-L-glycero-D-manno-heptose  (cytosol)
   Genes: EC042_RS20890 or WP_001301174.1

26. 3-deoxy-manno-octulosonate-8-phosphatase, EC 3.1.3.45
   H2O + 3-Deoxy-D-manno-octulosonate 8-phosphate => 3-Deoxy-D-manno-2-octulosonate + phosphate  (cytosol)
   Genes: EC042_RS18560 or WP_000030006.1

27. 3-deoxy-manno-octulosonate cytidylyltransferase, EC 2.7.7.38
   CTP + 3-Deoxy-D-manno-2-octulosonate => CMP-3-deoxy-D-manno-octulosonate + Diphosphate  (cytosol)
   Genes: (WP_001445841.1 or EC042_RS05290 or WP_000011612.1 or EC042_RS17275) or (EC042_RS27770 or EC042_RS00920 or WP_000922437.1 or EC042_RS08120)

Genes: EC042_RS20935, EC042_RS20925, EC042_RS20930, EC042_RS20920, EC042_RS20940, EC042_RS20910, EC042_RS02940, EC042_RS20890, WP_001301174.1, EC042_RS10760, EC042_RS13890, EC042_RS05905, EC042_RS25450, EC042_RS01050, WP_001309561.1, EC042_RS20900, EC042_RS20895, WP_001445841.1, EC042_RS05290, WP_000011612.1, EC042_RS17275, EC042_RS27770, EC042_RS00920, WP_000922437.1, EC042_RS08120, EC042_RS18560, WP_000030006.1, WP_000139685.1, EC042_RS00955, WP_000570554.1, EC042_RS05275, EC042_RS00940, EC042_RS00950, WP_000565972.1, EC042_RS00540, WP_000595482.1